One subsystem of filtered-Reactions.tbl (DriesClose/Validation-PaRMMoSaHN), a genome-scale metabolic model of an organism or community that the file does not name: 4 reactions and 2 genes.

reaction | equation | compartment | EC | gene rule | PMID
UDP-N-acetyl-D-glucosamine 2-epimerase | H2O + UDP-N-acetylglucosamine -> UDP + N-Acetyl-D-mannosamine | cytosol | 5.1.3.14 | HFBJIN_02330 | -
UDP-N-acetyl-D-glucosamine 2-epimerase | UDP-N-acetylglucosamine <-> UDP-N-acetyl-D-mannosamine | cytosol | 5.1.3.14 | HFBJIN_02330 | -
N-acetyl-D-mannosamine N-acetylmannosaminohydrolase | H2O + UDP-N-acetyl-D-mannosamine -> UDP + N-Acetyl-D-mannosamine | cytosol | 5.1.3.14 | HFBJIN_02330 | -
UDP-N-acetyl-D-glucosamine:undecaprenyl-phosphate N-acetyl-D-glucosamine phosphotransferase | UDP-N-acetylglucosamine + Undecaprenylphosphate <-> UMP + Undecaprenyl diphospho N-acetyl-glucosamine | cytosol | 2.7.8.33 | HFBJIN_07560 | -

Subsystem: Escherichia coli serotype O:85/Salmonella enterica serotype O:17 O antigen biosynthesis